Tryptophan metabolism in an organism or community that the file does not name
Subsystem of 1101_or_mb1_mdr_rdr_dp_mb2_lib_bz_fix (JorgeAEP/JorgeEspejel_MasterThesis), a genome-scale metabolic model of an organism or community that the file does not name. It holds 5 reactions and 14 genes.
The model file names no subsystems; reactions are grouped by the subsystem or pathway that their identifiers have in BiGG, VMH, KEGG or MetaCyc, so a group may be only a fragment of its pathway.

1. L-Tryptophan decarboxy-lyase (LTDCL), EC 4.1.1.28
   H+ + L-Tryptophan => CO2 + Tryptamine cytosol  (cytosol)
   Genes: HAOEBK_05317

2. Tryptamine:oxygen oxidoreductase(deaminating)(flavin-containing) (TRYPTAOX), EC 1.4.3.21, 1.4.3.22, 1.4.3.4, 1.4.3.5, 1.4.3.6, 1.5.3.17
   H2O + O2 + Tryptamine cytosol => Hydrogen peroxide + Indole 3 acetaldehyde + Ammonium  (cytosol)
   Genes: HAOEBK_01028

3. Aldehyde dehydrogenase (indole-3-acetaldehyde, NAD) (ALDD20x), EC 1.2.1.3
   H2O + Indole 3 acetaldehyde + NAD+ => 2 H+ + Indole 3 acetate + NADH  (cytosol)
   Genes: HAOEBK_01017 or HAOEBK_01177 or HAOEBK_01699 or HAOEBK_02993 or HAOEBK_04717 or HAOEBK_04852 or HAOEBK_05259

4. ODH2E
   2 Oxoadipate + CoA + NAD+ => CO2 + Glutaryl-CoA mitochondria + NADH  (cytosol)
   Genes: HAOEBK_05595

5. Tryptophan transaminase (TRPTA), EC 2.6.1.27
   2-Oxoglutarate + L-Tryptophan <=> L-Glutamate + Indolepyruvate  (cytosol)
   Genes: HAOEBK_01367 or HAOEBK_01799 or HAOEBK_02413 or HAOEBK_04265